EMBL GEMs Alkaliphilus transvaalensis ATCC 700919: Oxidative Phosphorylation
Organism: Alkaliphilus transvaalensis ATCC 700919
6 reactions and 4 genes.
The model file names no subsystems; reactions are grouped by the subsystem or pathway that their identifiers have in BiGG, VMH, KEGG or MetaCyc, so a group may be only a fragment of its pathway.

- ATP [cytosol] + H2O [cytosol] + Calcium [extracellular space] -> ADP [cytosol] + Calcium [cytosol] + H+ [cytosol] + Phosphate [cytosol]. Calcium transport via ABC system (EC 3.6.3.8), encoded by WP_084281265.1.
- L-Lactate + Ubiquinone-8 -> Pyruvate + Ubiquinol-8 in the cytosol. L-Lactate dehydrogenase (ubiquinone) (EC 1.1.2.3), encoded by WP_026476106.1.
- L-Lactate + Menaquinone 8 -> Menaquinol 8 + Pyruvate in the cytosol. L-Lactate dehydrogenase (menaquinone) (EC 1.1.2.3), encoded by WP_026476106.1.
- H+ + Menaquinone 8 + NADH -> Menaquinol 8 + NAD+ in the cytosol. NADH dehydrogenase (menaquinone-8 & 0 protons), encoded by WP_026478614.1.
- H+ + Menaquinone 8 + NADPH -> Menaquinol 8 + NADP+ in the cytosol. NADPH Quinone Reductase (Menaquinone-8), encoded by WP_026478614.1.
- H+ + NADPH + Oxidized thioredoxin -> NADP+ + Reduced thioredoxin in the cytosol. Thioredoxin reductase (NADPH) (EC 1.8.1.9), encoded by WP_026477793.1.

Genes: WP_084281265.1, WP_026476106.1, WP_026478614.1, WP_026477793.1